Cardiolipin Biosynthesis CL(18:3(6Z,9Z,12Z)/18:3(6Z,9Z,12Z)/20:5(5Z,8Z,11Z,14Z,17Z)/20:5(5Z,8Z,11Z,14Z,17Z)) (SMP0086422, PW087441)

Organism: Caenorhabditis elegans
Category: Metabolic

Summary
Cardiolipin (CL) is an important component of the inner mitochondrial membrane where it constitutes about 20% of the total lipid composition. It is essential for the optimal function of numerous enzymes that are involved in mitochondrial energy metabolism (Wikipedia). Cardiolipin biosynthesis occurs mainly in the mitochondria, but there also exists an alternative synthesis route for CDP-diacylglycerol that takes place in the endoplasmic reticulum. This second route may supplement this pathway. All membrane-localized enzymes are coloured dark green in the image. First, dihydroxyacetone phosphate (or glycerone phosphate) from glycolysis is used by the cytosolic enzyme glycerol-3-phosphate dehydrogenase [NAD(+)] to synthesize sn-glycerol 3-phosphate. Second, the mitochondrial outer membrane enzyme glycerol-3-phosphate acyltransferase esterifies an acyl-group to the sn-1 position of sn-glycerol 3-phosphate to form 1-acyl-sn-glycerol 3-phosphate (lysophosphatidic acid or LPA). Third, the enzyme 1-acyl-sn-glycerol-3-phosphate acyltransferase converts LPA into phosphatidic acid (PA or 1,2-diacyl-sn-glycerol 3-phosphate) by esterifying an acyl-group to the sn-2 position of the glycerol backbone. PA is then transferred to the inner mitochondrial membrane to continue cardiolipin synthesis. Fourth, magnesium-dependent phosphatidate cytidylyltransferase catalyzes the conversion of PA into CDP-diacylglycerol. Fifth, CDP-diacylglycerol--glycerol-3-phosphate 3-phosphatidyltransferase synthesizes phosphatidylglycerophosphate (PGP). Sixth, phosphatidylglycerophosphatase and protein-tyrosine phosphatase dephosphorylates PGP to form phosphatidylglycerol (PG). Last, cardiolipin synthase catalyzes the synthesis of cardiolipin by transferring a phosphatidyl group from a second CDP-diacylglycerol to PG.

Steps
1. NADH + Dihydroxyacetone phosphate + Hydrogen Ion => NAD + Glycerol 3-phosphate; catalyst: Glycerol-3-phosphate dehydrogenase [NAD(+)], cytoplasmic (gpdh-2)
2. gamma-Linolenoyl-CoA + Glycerol 3-phosphate => Coenzyme A + LPA(18:3(6Z,9Z,12Z)/0:0); catalyst: Probable glycerol-3-phosphate acyltransferase, mitochondrial (acl-6)
3. LPA(18:3(6Z,9Z,12Z)/0:0) + gamma-Linolenoyl-CoA => Coenzyme A + PA(18:3(6Z,9Z,12Z)/18:3(6Z,9Z,12Z)); catalyst: Putative 1-acyl-sn-glycerol-3-phosphate acyltransferase acl-1 (acl-1)
4. Transport: PA(18:3(6Z,9Z,12Z)/18:3(6Z,9Z,12Z)) [Mitochondrial Outer Membrane] => PA(18:3(6Z,9Z,12Z)/18:3(6Z,9Z,12Z)) [Mitochondrial Inner Membrane]
5. Cytidine triphosphate + PA(18:3(6Z,9Z,12Z)/18:3(6Z,9Z,12Z)) => CDP-DG(18:3(6Z,9Z,12Z)/18:3(6Z,9Z,12Z)) + Pyrophosphate; catalyst: Phosphatidate cytidylyltransferase (cdgs-1); EC 2.7.7.41
6. CDP-DG(18:3(6Z,9Z,12Z)/18:3(6Z,9Z,12Z)) + Glycerol 3-phosphate => Cytidine monophosphate + PGP(18:3(6Z,9Z,12Z)/18:3(6Z,9Z,12Z)); catalyst: CDP-diacylglycerol--glycerol-3-phosphate 3-phosphatidyltransferase (pgs-1); EC 2.7.8.5
7. Water + PGP(18:3(6Z,9Z,12Z)/18:3(6Z,9Z,12Z)) => PG(18:3(6Z,9Z,12Z)/18:3(6Z,9Z,12Z)) + Phosphate; catalyst: Uncharacterized protein (F13D11.3)
8. PG(18:3(6Z,9Z,12Z)/18:3(6Z,9Z,12Z)) + CDP-DG(20:5(5Z,8Z,11Z,14Z,17Z)/20:5(5Z,8Z,11Z,14Z,17Z)) => CL(18:3(6Z,9Z,12Z)/18:3(6Z,9Z,12Z)/20:5(5Z,8Z,11Z,14Z,17Z)/20:5(5Z,8Z,11Z,14Z,17Z)) + Cytidine monophosphate; catalyst: Probable cardiolipin synthase (CMP-forming) (crls-1)

Linked pathways
Glycolysis via Dihydroxyacetone phosphate

Proteins
Probable glycerol-3-phosphate dehydrogenase 2 (gpdh-2, P34517); Probable cardiolipin synthase (CMP-forming) (crls-1, O01916); Uncharacterized protein (F13D11.3, Q19388); CDP-diacylglycerol--glycerol-3-phosphate 3-phosphatidyltransferase (pgs-1, Q9BL79); Phosphatidate cytidylyltransferase (cdgs-1, P53439); Putative 1-acyl-sn-glycerol-3-phosphate acyltransferase acl-1 (acl-1, Q93841); Probable glycerol-3-phosphate acyltransferase, mitochondrial (acl-6, Q22949)

Metabolites
CDP-DG(18:3(6Z,9Z,12Z)/18:3(6Z,9Z,12Z)); CDP-DG(20:5(5Z,8Z,11Z,14Z,17Z)/20:5(5Z,8Z,11Z,14Z,17Z)); CL(18:3(6Z,9Z,12Z)/18:3(6Z,9Z,12Z)/20:5(5Z,8Z,11Z,14Z,17Z)/20:5(5Z,8Z,11Z,14Z,17Z)); Coenzyme A; Cytidine monophosphate; Cytidine triphosphate; Dihydroxyacetone phosphate; Glycerol 3-phosphate; Hydrogen Ion; LPA(18:3(6Z,9Z,12Z)/0:0); NAD; NADH; PA(18:3(6Z,9Z,12Z)/18:3(6Z,9Z,12Z)); PG(18:3(6Z,9Z,12Z)/18:3(6Z,9Z,12Z)); PGP(18:3(6Z,9Z,12Z)/18:3(6Z,9Z,12Z)); Phosphate; Pyrophosphate; Water; gamma-Linolenoyl-CoA

References
PMID 22409430, PMID 28978773, PMID 26121959